Path2Models BMID000000140714: Fructose and mannose metabolism
Organism: Pseudomonas syringae pv. syringae (strain B728a)
21 reactions and 30 genes.
The model assigns no subsystems; reactions are grouped by the KEGG pathway of their KEGG reaction, so a group may be only a fragment of its pathway. Arrows are two-way because the pipeline did not curate directions.

1. D-fructose-1,6-bisphosphate D-glyceraldehyde-3-phosphate-lyase (glycerone-phosphate-forming) (MNXR2184_i), EC 4.1.2.13
   D-fructofuranose 1,6-bisphosphate(4-) <-> D-glyceraldehyde 3-phosphate + glycerone phosphate  (intracellular)
   Genes: Psyr_4787 or MetaCyc_GJ94_465_MONOMER or MetaCyc_GJ94_4862_MONOMER
   KEGG R01068, R01070

2. D-glyceraldehyde-3-phosphate aldose-ketose-isomerase (MNXR5115_i), EC 5.3.1.1
   glycerone phosphate <-> D-glyceraldehyde 3-phosphate  (intracellular)
   Genes: Psyr_4184 or MetaCyc_GJ94_4248_MONOMER
   KEGG R01015

3. D-Fructose 1-phosphate D-glyceraldehyde-3-phosphate-lyase (MNXR2185_i), EC 4.1.2.13
   D-glyceraldehyde + glycerone phosphate <-> D-fructofuranose 1-phosphate(2-)  (intracellular)
   Genes: Psyr_4787 or MetaCyc_GJ94_465_MONOMER or MetaCyc_GJ94_4862_MONOMER
   KEGG R02568

4. Protein-N(pai)-phosphohistidine:sugar N(pai)-phosphotransferase (MNXR59461_i), EC 2.7.1.69
   2 H(+) + Protein histidine + D-fructofuranose 1-phosphate(2-) <-> beta-D-fructofuranose + Protein N(pi)-phospho-L-histidine  (intracellular)
   Genes: Psyr_0821 or Psyr_0823
   KEGG R03232

5. alpha-D-Glucose aldose-ketose-isomerase (MNXR59201_i), EC 5.3.1.5
   alpha-D-glucose <-> beta-D-fructofuranose  (intracellular)
   Genes: Psyr_2883
   KEGG R00878

6. ATP:D-fructose 6-phosphotransferase (MNXR35952_i), EC 2.7.1.1, 2.7.1.4
   H(+) + ADP + beta-D-fructofuranose 6-phosphate(2-) <-> beta-D-fructofuranose + ATP  (intracellular)
   Genes: Psyr_2434 or MetaCyc_GJ94_2476_MONOMER
   KEGG R00760, R00867

7. ATP:D-fructose 1-phosphotransferase (MNXR20480_i), EC 2.7.1.3
   H(+) + ADP + D-fructofuranose 1-phosphate(2-) <-> beta-D-fructofuranose + ATP  (intracellular)
   Genes: Psyr_0821 or Psyr_0823
   KEGG R00866

8. ATP:D-fructose-1-phosphate 6-phosphotransferase (MNXR2301_i), EC 2.7.1.56
   H(+) + D-fructofuranose 1,6-bisphosphate(4-) + ADP <-> ATP + D-fructofuranose 1-phosphate(2-)  (intracellular)
   Genes: Psyr_0822 or MetaCyc_GJ94_834_MONOMER
   KEGG R02071

9. D-Fructose-1,6-bisphosphate 1-phosphohydrolase (MNXR39683_i), EC 3.1.3.11
   H2O + D-fructofuranose 1,6-bisphosphate(4-) <-> beta-D-fructofuranose 6-phosphate(2-) + phosphate  (intracellular)
   Genes: Psyr_0370 or MetaCyc_GJ94_371_MONOMER
   KEGG R00762, R04780

10. D-mannose-6-phosphate aldose-ketose-isomerase (MNXR35641_i), EC 5.3.1.8
   beta-D-fructofuranose 6-phosphate(2-) <-> D-mannopyranose 6-phosphate(2-)  (intracellular)
   Genes: Psyr_0603 or Psyr_1052
   KEGG R00772, R01819

11. D-mannose 6-phosphate 1,6-phosphomutase (MNXR4351_i), EC 5.4.2.8
   alpha-D-mannose 1-phosphate(2-) <-> D-mannopyranose 6-phosphate(2-)  (intracellular)
   Genes: Psyr_0219 or MetaCyc_GJ94_220_MONOMER
   KEGG R01818

12. ATP:D-fructose-6-phosphate 1-phosphotransferase (MNXR39694_i), EC 2.7.1.11
   H(+) + D-fructofuranose 1,6-bisphosphate(4-) + ADP <-> ATP + beta-D-fructofuranose 6-phosphate(2-)  (intracellular)
   Genes: Psyr_0370
   KEGG R00756, R04779

13. diphosphate:D-fructose-6-phosphate 1-phosphotransferase (MNXR39690_i), EC 2.7.1.90
   H(+) + D-fructofuranose 1,6-bisphosphate(4-) + phosphate <-> diphosphate(3-) + beta-D-fructofuranose 6-phosphate(2-)  (intracellular)
   Genes: Psyr_0370
   KEGG R00764, R02073

14. GTP:alpha-D-mannose-1-phosphate guanylyltransferase (MNXR3412_i), EC 2.7.7.13
   H(+) + GTP + alpha-D-mannose 1-phosphate(2-) <-> diphosphate(3-) + GDP-alpha-D-mannose  (intracellular)
   Genes: Psyr_0937 or Psyr_1052 or Psyr_3302
   KEGG R00885

15. GDP-mannose 4,6-hydro-lyase (GDP-4-dehydro-6-deoxy-D-mannose-forming) (MNXR2783_i), EC 4.2.1.47
   H2O + GDP-4-dehydro-6-deoxy-alpha-D-mannose(2-) <-> GDP-alpha-D-mannose  (intracellular)
   Genes: Psyr_0916 or MetaCyc_GJ94_934_MONOMER
   KEGG R00888

16. GDP-D-mannose:NAD+ 6-oxidoreductase (MNXR6837_i), EC 1.1.1.132
   H2O + 2 NAD(+) + GDP-alpha-D-mannose <-> 3 H(+) + 2 NADH(2-) + GDP-D-mannuronate  (intracellular)
   Genes: Psyr_1063 or MetaCyc_GJ94_1082_MONOMER
   KEGG R00880

17. GDP:D-mannose-1-phosphate guanylyltransferase (MNXR55693_i), EC 2.7.7.22
   H(+) + GDP-alpha-D-mannose + phosphate <-> H(+) + GDP(2-) + alpha-D-mannose 1-phosphate(2-)  (intracellular)
   Genes: Psyr_0937 or Psyr_1052 or Psyr_3302 or MetaCyc_GJ94_955_MONOMER or MetaCyc_GJ94_1071_MONOMER or MetaCyc_GJ94_3354_MONOMER
   KEGG R00883

18. D-Sorbitol:(acceptor) 1-oxidoreductase (MNXR59427_i), EC 1.1.99.21
   D-glucitol + FAD <-> FADH2 + L-sorbopyranose  (intracellular)
   Genes: Psyr_4813
   KEGG R02925

19. R03234 (MNXR59462_i), EC 1.1.1.-
   H(+) + NADPH + L-sorbose 1-phosphate <-> D-glucitol 6-phosphate + NADP(+)  (intracellular)
   Genes: Psyr_2742
   KEGG R03234

20. R02438 (MNXR15054_i)
   L-rhamnofuranose <-> L-rhamnopyranose  (intracellular)
   KEGG R02438

21. Poly(beta-D-1,4-mannuronide) lyase (MNXR15409_i), EC 4.2.2.11, 4.2.2.3
   alginate <-> alginate  (intracellular)
   Genes: Psyr_1056
   KEGG R03706